A KEGG organism pathway
Organism: Xanthomonas citri subsp. citri UI6 (Prokaryotes > Bacteria > other Gammaproteobacteria > Xanthomonas)
Genes are placed on KEGG's reference pathway by orthology. The organism may not use every step.

Interactions and regulation (reference wiring, genes placed by orthology):
- J158_01230 [moaD] binds J158_02171 [moeZR].
- J158_01230 [moaD] activates J158_01231 [MOCS2B].

Genes:
- J158_01735: Rhodanese-related sulfurtransferase [K01011; EC 2.8.1.1, 2.8.1.2]
- J158_02144: tRNA (5-methylaminomethyl-2-thiouridylate)-methyltransferase [K00566; EC 2.8.1.13]
- J158_01231: molybdopterin synthase subunit MoaE [K03635; EC 2.8.1.12]
- J158_01228: cyclic pyranopterin monophosphate synthase subunit MoaA [K03639; EC 4.1.99.22]
- J158_01230: molybdopterin synthase subunit MoaD [K03636]
- J158_02171: Dinucleotide-utilizing enzymes involved in molybdopterin and thiamine biosynthesis family 2 [K21147; EC 2.7.7.80, 2.7.7.-, 2.8.1.11, 2.8.1.-]
- J158_01229: cyclic pyranopterin monophosphate synthase subunit MoaC [K03637; EC 4.6.1.17]
- J158_01065: molybdenum cofactor biosynthesis protein B, proteobacterial [K03638; EC 2.7.7.75]
- J158_03464: thiamine biosynthesis protein ThiS [K03154]

This pathway is Sulfur relay system - Xanthomonas citri subsp. citri UI6.
KEGG pathway xcj04122
Class: Genetic Information Processing > Folding, sorting and degradation

Ubiquitin and ubiquitin-like proteins (Ubls) are signalling messengers that control many cellular functions, such as cell proliferation, apoptosis, and DNA repair. It is suggested that Ub-protein modification evolved from prokaryotic sulfurtransfer systems. Molybdenum cofactor (Moco) and thiamin are sulfur-containing cofactors whose biosynthesis includes a key sulfur transfer step that uses unique sulfur carrier proteins, MoaD and ThiS. Ubiquitin, MoaD, and ThiS are all structurally related proteins whose C-termini are activated through adenylation by homologous E1-like enzymes. s2T biosynthesis may share similar chemistry with Moco and thiamin synthesis. In Saccharomyces cerevisiae, Urm1 and Uba4 function as part of a ubl protein conjugation system, though they have sequence homology to bacterial sulfur-transfer enzymes and the ability to function in sulfur transfer.
